S1SBMLmodel (Benjamin-Reyes-S/MitoCore-curation-workflow): Boundary conditions - alternative fuels
Organism: Homo sapiens
5 reactions.

1. ETOHt ethanol reversible transport (ETOHt)
   Ethanol [external] => Ethanol [cytosol] Closed in the default model.

2. BUTt2r Butyrate transport via proton symport, reversible (BUTt2r)
   H [external] + Butanoic acid [external] => H [cytosol] + Butanoic acid [cytosol] Closed in the default model.

3. GLYCt glycerol transport via channel (GLYCt)
   Glycerol [external] => Glycerol [cytosol]

4. r0942 Creatine storage (r0942)
   Creatine [cytosol] => Creatine [external] Closed in the default model.

5. r0942b MitoCore Phosphocreatine storage (r0942b_MitoCore)
   Phosphocreatine [cytosol] <=> Phosphocreatine [external]